target_model_Cluster19_t1pks (kaist-sbml/gem): Chlorocyclohexane and chlorobenzene degradation
Organism: an organism or community that the file does not name
4 reactions and 1 gene.

1. 1,3,4,6-tetrachloro-1,4-cyclohexadiene chlorohydrolase
   H2O + 1,3,4,6-Tetrachloro-1,4-cyclohexadiene <-> 2,4,5-Trichloro-2,5-cyclohexadiene-1-ol + H+ + Chloride  (cytoplasm)
   Genes: SAP1_RS24755

2. rxn03671
   H2O + 2,4,5-Trichloro-2,5-cyclohexadiene-1-ol <-> H+ + 2,5-Dichloro-2,5-cyclohexadiene-1,4-diol + Chloride  (cytoplasm)
   Genes: SAP1_RS24755

3. beta-hexachlorocyclohexane halidohydrolase
   H2O + beta-1,2,3,4,5,6-Hexachlorocyclohexane <-> beta-2,3,4,5,6-Pentachlorocyclohexanol + H+ + Chloride  (cytoplasm)
   Genes: SAP1_RS24755

4. beta-2,3,4,5,6-Pentachlorocyclohexanol halidohydrolase
   beta-2,3,4,5,6-Pentachlorocyclohexanol + H2O <-> Chloride + beta-2,3,5,6-Tetrachloro-1,4-cyclohexanediol + H+  (cytoplasm)
   Genes: SAP1_RS24755